# Purine metabolism - Enterobacteriaceae bacterium bta3-1
KEGG pathway ebb00230
Organism: Enterobacteriaceae bacterium bta3-1 (Prokaryotes > Bacteria > Enterobacteria > unclassified Enterobacteriaceae)
Genes are placed on KEGG's reference pathway by orthology. The organism may not use every step.
Only part of this genome's gene assignments is listed here.
Class: Metabolism > Nucleotide metabolism

De novo purine biosynthesis, PRPP + glutamine => IMP (module M00048, complete in this genome):
1) 5-Phospho-alpha-D-ribose 1-diphosphate + L-Glutamine => 5-Phosphoribosylamine. 5-Phosphoribosylamine + Diphosphate + L-Glutamate <=> L-Glutamine + 5-Phospho-alpha-D-ribose 1-diphosphate + H2O (R01072, EC 2.4.2.14). Catalysed by amidophosphoribosyltransferase: F652_1950.
2) 5-Phosphoribosylamine => 5'-Phosphoribosylglycinamide. ATP + 5-Phosphoribosylamine + Glycine <=> ADP + Orthophosphate + 5'-Phosphoribosylglycinamide (R04144, EC 6.3.4.13). Catalysed by phosphoribosylamine---glycine ligase: F652_3662.
3) 5'-Phosphoribosylglycinamide => 5'-Phosphoribosyl-N-formylglycinamide. 10-Formyltetrahydrofolate + 5'-Phosphoribosylglycinamide <=> Tetrahydrofolate + 5'-Phosphoribosyl-N-formylglycinamide (R04325, EC 2.1.2.2). Catalysed by phosphoribosylglycinamide formyltransferase 1: F652_2185. Alternatively: Formate + ATP + 5'-Phosphoribosylglycinamide <=> ADP + Orthophosphate + 5'-Phosphoribosyl-N-formylglycinamide (R06974, EC 6.3.1.21). Catalysed by phosphoribosylglycinamide formyltransferase 2: F652_1413.
4) 5'-Phosphoribosyl-N-formylglycinamide => 2-(Formamido)-N1-(5'-phosphoribosyl)acetamidine. ATP + 5'-Phosphoribosyl-N-formylglycinamide + L-Glutamine + H2O <=> ADP + Orthophosphate + 2-(Formamido)-N1-(5'-phosphoribosyl)acetamidine + L-Glutamate (R04463, EC 6.3.5.3). Catalysed by phosphoribosylformylglycinamidine synthase: F652_2440.
5) 2-(Formamido)-N1-(5'-phosphoribosyl)acetamidine => Aminoimidazole ribotide. ATP + 2-(Formamido)-N1-(5'-phosphoribosyl)acetamidine <=> ADP + Orthophosphate + Aminoimidazole ribotide (R04208, EC 6.3.3.1). Catalysed by phosphoribosylformylglycinamidine cyclo-ligase: F652_2184.
6) Aminoimidazole ribotide => 5-Carboxyamino-1-(5-phospho-D-ribosyl)imidazole. ATP + Aminoimidazole ribotide + HCO3- <=> ADP + Orthophosphate + 5-Carboxyamino-1-(5-phospho-D-ribosyl)imidazole (R07404, EC 6.3.4.18). Catalysed by 5-(carboxyamino)imidazole ribonucleotide synthase: F652_249.
7) 5-Carboxyamino-1-(5-phospho-D-ribosyl)imidazole <=> 1-(5-Phospho-D-ribosyl)-5-amino-4-imidazolecarboxylate (R07405, EC 5.4.99.18). Catalysed by 5-(carboxyamino)imidazole ribonucleotide mutase: F652_250.
8) 1-(5-Phospho-D-ribosyl)-5-amino-4-imidazolecarboxylate <=> 1-(5'-Phosphoribosyl)-5-amino-4-(N-succinocarboxamide)-imidazole. ATP + 1-(5-Phospho-D-ribosyl)-5-amino-4-imidazolecarboxylate + L-Aspartate <=> ADP + Orthophosphate + 1-(5'-Phosphoribosyl)-5-amino-4-(N-succinocarboxamide)-imidazole (R04591, EC 6.3.2.6). Catalysed by phosphoribosylaminoimidazole-succinocarboxamide synthase: F652_2102.
9) 1-(5'-Phosphoribosyl)-5-amino-4-(N-succinocarboxamide)-imidazole <=> 1-(5'-Phosphoribosyl)-5-amino-4-imidazolecarboxamide. 1-(5'-Phosphoribosyl)-5-amino-4-(N-succinocarboxamide)-imidazole <=> Fumarate + 1-(5'-Phosphoribosyl)-5-amino-4-imidazolecarboxamide (R04559, EC 4.3.2.2). Catalysed by adenylosuccinate lyase: F652_1089.
10) 1-(5'-Phosphoribosyl)-5-amino-4-imidazolecarboxamide => 1-(5'-Phosphoribosyl)-5-formamido-4-imidazolecarboxamide. 10-Formyltetrahydrofolate + 1-(5'-Phosphoribosyl)-5-amino-4-imidazolecarboxamide <=> Tetrahydrofolate + 1-(5'-Phosphoribosyl)-5-formamido-4-imidazolecarboxamide (R04560, EC 2.1.2.3). Catalysed by phosphoribosylaminoimidazolecarboxamide formyltransferase / IMP cyclohydrolase: F652_3663.
11) 1-(5'-Phosphoribosyl)-5-formamido-4-imidazolecarboxamide <=> IMP. IMP + H2O <=> 1-(5'-Phosphoribosyl)-5-formamido-4-imidazolecarboxamide (R01127, EC 3.5.4.10). Catalysed by phosphoribosylaminoimidazolecarboxamide formyltransferase / IMP cyclohydrolase: F652_3663.

Adenine ribonucleotide degradation, AMP => Urate (module M00958, complete in this genome):
1) AMP => IMP. Reaction R00181.
2) IMP => Inosine. IMP + H2O <=> Inosine + Orthophosphate (R01126, EC 3.1.3.5, 3.1.3.-). Catalysed by 5'-nucleotidase: F652_346; 5'/3'-nucleotidase: surE (F652_4235); 5'-nucleotidase / UDP-sugar diphosphatase: UDP-sugar hydrolase (F652_2211); GMP/IMP 5'-nucleotidase: F652_3100.
3) From the substrate of step 1: AMP => Adenosine. AMP + H2O <=> Adenosine + Orthophosphate (R00183, EC 3.1.3.5). Catalysed by 5'-nucleotidase: F652_346; 5'/3'-nucleotidase: surE; 5'-nucleotidase / UDP-sugar diphosphatase: UDP-sugar hydrolase.
4) Adenosine => Inosine. Adenosine + H2O <=> Inosine + Ammonia (R01560, EC 3.5.4.4). Catalysed by adenosine deaminase: F652_3987; purine-nucleoside/S-methyl-5'-thioadenosine phosphorylase / adenosine deaminase: F652_4271.
5) Inosine <=> Hypoxanthine. Inosine + Orthophosphate <=> Hypoxanthine + alpha-D-Ribose 1-phosphate (R01863, EC 2.4.2.1). Catalysed by purine-nucleoside phosphorylase: F652_377; purine-nucleoside phosphorylase: F652_4097; purine-nucleoside/S-methyl-5'-thioadenosine phosphorylase / adenosine deaminase: F652_4271; purine/pyrimidine-nucleoside phosphorylase: yaiE (F652_2141).
6) Hypoxanthine => Xanthine. Hypoxanthine + NAD+ + H2O <=> Xanthine + NADH + H+ (R01768, EC 1.17.1.4). Catalysed by xanthine dehydrogenase molybdenum-binding subunit: F652_2651; xanthine dehydrogenase FAD-binding subunit: F652_2652; xanthine dehydrogenase iron-sulfur-binding subunit: F652_2653.
7) Xanthine => Urate. Xanthine + NAD+ + H2O <=> Urate + NADH + H+ (R02103, EC 1.17.1.4). Catalysed by xanthine dehydrogenase molybdenum-binding subunit: F652_2651; xanthine dehydrogenase FAD-binding subunit: F652_2652; xanthine dehydrogenase iron-sulfur-binding subunit: F652_2653.

Adenine ribonucleotide biosynthesis, IMP => ADP,ATP (module M00049, complete in this genome):
1) IMP => N6-(1,2-Dicarboxyethyl)-AMP. GTP + IMP + L-Aspartate <=> GDP + Orthophosphate + N6-(1,2-Dicarboxyethyl)-AMP (R01135, EC 6.3.4.4). Catalysed by adenylosuccinate synthase: F652_3871.
2) N6-(1,2-Dicarboxyethyl)-AMP => AMP. N6-(1,2-Dicarboxyethyl)-AMP <=> Fumarate + AMP (R01083, EC 4.3.2.2). Catalysed by adenylosuccinate lyase: F652_1089.
3) AMP <=> ADP. ATP + AMP <=> 2 ADP (R00127, EC 2.7.4.3). Catalysed by adenylate kinase: F652_2216.
4) ADP <=> ATP. ATP + NDP <=> ADP + Nucleoside triphosphate (R00331, EC 2.7.4.6). Catalysed by nucleoside-diphosphate kinase: F652_70.

Deoxyribonucleotide biosynthesis, ADP/GDP/CDP/UDP => dATP/dGTP/dCTP/dUTP (module M00053, complete in this genome):
1) ADP => dADP. dADP + Thioredoxin disulfide + H2O <=> Thioredoxin + ADP (R02017, EC 1.17.4.1). Catalysed by ribonucleoside-diphosphate reductase alpha chain: F652_1838; ribonucleoside-diphosphate reductase beta chain: F652_1839.
2) dADP <=> dATP. ATP + dADP <=> ADP + dATP (R01137, EC 2.7.4.6). Catalysed by nucleoside-diphosphate kinase: F652_70.
3) New starting compound: GDP => dGDP. dGDP + Thioredoxin disulfide + H2O <=> GDP + Thioredoxin (R02019, EC 1.17.4.1). Catalysed by ribonucleoside-diphosphate reductase alpha chain: F652_1838; ribonucleoside-diphosphate reductase beta chain: F652_1839.
4) dGDP <=> dGTP. ATP + dGDP <=> ADP + dGTP (R01857, EC 2.7.4.6). Catalysed by nucleoside-diphosphate kinase: F652_70.
5) New starting compound: CDP => dCDP. dCDP + Thioredoxin disulfide + H2O <=> Thioredoxin + CDP (R02024, EC 1.17.4.1). Catalysed by ribonucleoside-diphosphate reductase alpha chain: F652_1838; ribonucleoside-diphosphate reductase beta chain: F652_1839.
6) dCDP => dCTP. ATP + dCDP <=> ADP + dCTP (R02326, EC 2.7.4.6). Catalysed by nucleoside-diphosphate kinase: F652_70.
7) New starting compound: UDP => dUDP. dUDP + Thioredoxin disulfide + H2O <=> Thioredoxin + UDP (R02018, EC 1.17.4.1). Catalysed by ribonucleoside-diphosphate reductase alpha chain: F652_1838; ribonucleoside-diphosphate reductase beta chain: F652_1839.
8) dUDP => dUTP. ATP + dUDP <=> ADP + dUTP (R02331, EC 2.7.4.6). Catalysed by nucleoside-diphosphate kinase: F652_70.

Guanine ribonucleotide biosynthesis, IMP => GDP,GTP (module M00050, partly present):
1) IMP => Xanthosine 5'-phosphate. IMP + NAD+ + H2O <=> Xanthosine 5'-phosphate + NADH + H+ (R01130, EC 1.1.1.205). Catalysed by IMP dehydrogenase: F652_84.
2) Xanthosine 5'-phosphate => GMP. Reaction R01230 or R01231.
3) GMP <=> GDP. ATP + GMP <=> ADP + GDP (R00332, EC 2.7.4.8). Catalysed by guanylate kinase: F652_3449.
4) GDP <=> GTP. ATP + GDP <=> ADP + GTP (R00330, EC 2.7.4.6). Catalysed by nucleoside-diphosphate kinase: F652_70.

Guanine ribonucleotide degradation, GMP => Urate (module M00959, partly present):
1) GMP => Guanosine. GMP + H2O <=> Guanosine + Orthophosphate (R01227, EC 3.1.3.5, 3.1.3.-). Catalysed by 5'-nucleotidase: F652_346; 5'/3'-nucleotidase: surE; 5'-nucleotidase / UDP-sugar diphosphatase: UDP-sugar hydrolase; GMP/IMP 5'-nucleotidase: F652_3100.
2) Guanosine <=> Guanine. Guanosine + Orthophosphate <=> Guanine + alpha-D-Ribose 1-phosphate (R02147, EC 2.4.2.1). Catalysed by purine-nucleoside phosphorylase: F652_377; purine-nucleoside phosphorylase: F652_4097; purine-nucleoside/S-methyl-5'-thioadenosine phosphorylase / adenosine deaminase: F652_4271; purine/pyrimidine-nucleoside phosphorylase: yaiE.
3) Guanine => Xanthine. Reaction R01676.
4) Xanthine => Urate. Reaction R02103 (F652_2651, F652_2652, F652_2653), as in step 7 of module M00958.

Further reactions:
* 5-Hydroxyisourate => 5-Hydroxy-2-oxo-4-ureido-2,5-dihydro-1H-imidazole-5-carboxylate. 5-Hydroxyisourate + H2O <=> 5-Hydroxy-2-oxo-4-ureido-2,5-dihydro-1H-imidazole-5-carboxylate (R06601, EC 3.5.2.17). Catalysed by 5-hydroxyisourate hydrolase: F652_291.
* D-Ribose 5-phosphate => 5-Phospho-alpha-D-ribose 1-diphosphate. ATP + D-Ribose 5-phosphate <=> AMP + 5-Phospho-alpha-D-ribose 1-diphosphate (R01049, EC 2.7.6.1). Catalysed by ribose-phosphate pyrophosphokinase: F652_982.
* 1-(5'-Phosphoribosyl)-5-amino-4-imidazolecarboxamide <=> 5-Amino-4-imidazolecarboxyamide. 1-(5'-Phosphoribosyl)-5-amino-4-imidazolecarboxamide + Diphosphate <=> 5-Amino-4-imidazolecarboxyamide + 5-Phospho-alpha-D-ribose 1-diphosphate (R04378, EC 2.4.2.7). Catalysed by adenine phosphoribosyltransferase: F652_2224.
* AMP => Adenine. AMP + H2O <=> Adenine + D-Ribose 5-phosphate (R00182, EC 3.2.2.4). Catalysed by AMP nucleosidase: F652_1290; pyrimidine/purine-5'-nucleotide nucleosidase: F652_2490.
* Adenine => Hypoxanthine. Adenine + H2O <=> Hypoxanthine + Ammonia (R01244, EC 3.5.4.2). Catalysed by adenine deaminase: F652_3399.
* Hypoxanthine => IMP. IMP + Diphosphate <=> Hypoxanthine + 5-Phospho-alpha-D-ribose 1-diphosphate (R01132, EC 2.4.2.8). Catalysed by hypoxanthine phosphoribosyltransferase: F652_16.
* Adenine <=> Deoxyadenosine. Deoxyadenosine + Orthophosphate <=> Adenine + 2-Deoxy-D-ribose 1-phosphate (R02557, EC 2.4.2.1). Catalysed by purine-nucleoside phosphorylase: F652_377; purine-nucleoside phosphorylase: F652_4097.
* dAMP <=> dADP. ATP + dAMP <=> ADP + dADP (R01547, EC 2.7.4.3). Catalysed by adenylate kinase: F652_2216.
* dAMP <=> Deoxyadenosine. dAMP + H2O <=> Deoxyadenosine + Orthophosphate (R02088, EC 3.1.3.5, 3.1.3.89). Catalysed by 5'-nucleotidase: F652_346; 5'/3'-nucleotidase: surE; 5'-deoxynucleotidase: F652_1923; 5'-nucleotidase / UDP-sugar diphosphatase: UDP-sugar hydrolase.
* Deoxyadenosine => Deoxyinosine. Deoxyadenosine + H2O <=> Deoxyinosine + Ammonia (R02556, EC 3.5.4.4). Catalysed by adenosine deaminase: F652_3987.
* Deoxyinosine <=> Hypoxanthine. Deoxyinosine + Orthophosphate <=> Hypoxanthine + 2-Deoxy-D-ribose 1-phosphate (R02748, EC 2.4.2.1). Catalysed by purine-nucleoside phosphorylase: F652_377; purine-nucleoside phosphorylase: F652_4097.
* AMP <=> Adenine. AMP + Diphosphate <=> Adenine + 5-Phospho-alpha-D-ribose 1-diphosphate (R00190, EC 2.4.2.7). Catalysed by adenine phosphoribosyltransferase: F652_2224.
* Inosine <=> IMP. ATP + Inosine <=> ADP + IMP (R01131, EC 2.7.1.73). Catalysed by inosine kinase: F652_2214.
* Adenosine <=> Adenine. Adenosine + Orthophosphate <=> Adenine + alpha-D-Ribose 1-phosphate (R01561, EC 2.4.2.1). Catalysed by purine-nucleoside phosphorylase: F652_377; purine-nucleoside phosphorylase: F652_4097; purine-nucleoside/S-methyl-5'-thioadenosine phosphorylase / adenosine deaminase: F652_4271; purine/pyrimidine-nucleoside phosphorylase: yaiE.
* Xanthine => Xanthosine 5'-phosphate. Xanthosine 5'-phosphate + Diphosphate <=> Xanthine + 5-Phospho-alpha-D-ribose 1-diphosphate (R02142, EC 2.4.2.22, 2.4.2.8). Catalysed by hypoxanthine phosphoribosyltransferase: F652_16; xanthine phosphoribosyltransferase: F652_2418.
* Xanthosine 5'-phosphate => Xanthosine. Xanthosine 5'-phosphate + H2O <=> Xanthosine + Orthophosphate (R02719, EC 3.1.3.5). Catalysed by 5'-nucleotidase: F652_346; 5'/3'-nucleotidase: surE; 5'-nucleotidase / UDP-sugar diphosphatase: UDP-sugar hydrolase.
* Xanthosine <=> Xanthine. Xanthosine + Orthophosphate <=> Xanthine + alpha-D-Ribose 1-phosphate (R02297, EC 2.4.2.1). Catalysed by purine-nucleoside phosphorylase: F652_377; purine-nucleoside phosphorylase: F652_4097; purine/pyrimidine-nucleoside phosphorylase: yaiE.
* Oxalureate => Oxamate + Carbamoyl phosphate. Carbamoyl phosphate + Oxamate <=> Orthophosphate + Oxalureate (R02937, EC 2.1.3.5). Catalysed by oxamate carbamoyltransferase subunit AllF: fdrA (F652_2886).
* Carbamoyl phosphate => HCO3- + Ammonia. ATP + Ammonia + HCO3- <=> ADP + Carbamoyl phosphate + H2O (R00150, EC 2.7.2.2). Catalysed by carbamate kinase: F652_2884, yqeA (F652_2970).
* P1,P4-Bis(5'-adenosyl)tetraphosphate => ADP. P1,P4-Bis(5'-adenosyl)tetraphosphate + H2O <=> 2 ADP (R00125, EC 3.6.1.41). Catalysed by bis(5'-nucleosyl)-tetraphosphatase (symmetrical): F652_2622.
* ATP => AMP. ATP + H2O <=> AMP + Diphosphate (R00087, EC 3.6.1.9). Catalysed by nucleoside triphosphate diphosphatase: mazG (F652_230).
* ATP => 3',5'-Cyclic AMP. ATP <=> 3',5'-Cyclic AMP + Diphosphate (R00089, EC 4.6.1.1). Catalysed by adenylate cyclase, class 1: F652_3568; adenylate cyclase, class 2: F652_3192.
* 3',5'-Cyclic AMP => AMP. 3',5'-Cyclic AMP + H2O <=> AMP (R00191, EC 3.1.4.17, 3.1.4.53). Catalysed by 3',5'-cyclic-nucleotide phosphodiesterase: F652_372; 3',5'-cyclic-AMP phosphodiesterase: F652_3674.
* ATP => dATP. ATP + Formate <=> dATP + CO2 + H2O (R11634, EC 1.1.98.6). Catalysed by ribonucleoside-triphosphate reductase (formate): F652_3964.
* GMP => IMP. IMP + Ammonia + NADP+ <=> GMP + NADPH + H+ (R01134, EC 1.7.1.7). Catalysed by GMP reductase: F652_2561.
* GMP <=> Guanosine. ATP + Guanosine <=> ADP + GMP (R01228, EC 2.7.1.73). Catalysed by inosine kinase: F652_2214.
* Guanine => GMP. GMP + Diphosphate <=> Guanine + 5-Phospho-alpha-D-ribose 1-diphosphate (R01229, EC 2.4.2.22, 2.4.2.8). Catalysed by hypoxanthine phosphoribosyltransferase: F652_16; xanthine phosphoribosyltransferase: F652_2418.
* dGTP => dGMP. dGTP + H2O <=> dGMP + Diphosphate (R01855, EC 3.6.1.-). Catalysed by XTP/dITP diphosphohydrolase: rdgB (F652_3842), F652_3986.
* dGMP <=> Deoxyguanosine. dGMP + H2O <=> Deoxyguanosine + Orthophosphate (R01968, EC 3.1.3.5, 3.1.3.89). Catalysed by 5'-nucleotidase: F652_346; 5'/3'-nucleotidase: surE; 5'-deoxynucleotidase: F652_1923; 5'-nucleotidase / UDP-sugar diphosphatase: UDP-sugar hydrolase.
* dGMP <=> dGDP. ATP + dGMP <=> ADP + dGDP (R02090, EC 2.7.4.8). Catalysed by guanylate kinase: F652_3449.
* N6-Succino-2-amino-2'-deoxyadenylate => dZMP. N6-Succino-2-amino-2'-deoxyadenylate <=> dZMP + Fumarate (R12851, EC 4.3.2.2). Catalysed by adenylosuccinate lyase: F652_1089.
* dZMP => dZDP. dZMP + ATP <=> dZDP + ADP (R12852, EC 2.7.4.8). Catalysed by guanylate kinase: F652_3449.
* dZDP => dZTP. dZDP + ATP <=> dZTP + ADP (R12853, EC 2.7.4.6). Catalysed by nucleoside-diphosphate kinase: F652_70.
* Deoxyguanosine <=> Guanine. Deoxyguanosine + Orthophosphate <=> Guanine + 2-Deoxy-D-ribose 1-phosphate (R01969, EC 2.4.2.1). Catalysed by purine-nucleoside phosphorylase: F652_377; purine-nucleoside phosphorylase: F652_4097.
* dGTP => Deoxyguanosine. dGTP + H2O <=> Deoxyguanosine + Triphosphate (R01856, EC 3.1.5.1). Catalysed by dGTPase: F652_103.
* GTP => GMP. GTP + H2O <=> GMP + Diphosphate (R00426, EC 3.6.1.9). Catalysed by nucleoside triphosphate diphosphatase: mazG.
* GTP => Guanosine 3'-diphosphate 5'-triphosphate. ATP + GTP <=> AMP + Guanosine 3'-diphosphate 5'-triphosphate (R00429, EC 2.7.6.5). Catalysed by GTP pyrophosphokinase: F652_213; GTP diphosphokinase / guanosine-3',5'-bis(diphosphate) 3'-diphosphatase: F652_3447.
* Guanosine 3',5'-bis(diphosphate) <=> GDP. Guanosine 3',5'-bis(diphosphate) + H2O <=> GDP + Diphosphate (R00336, EC 3.1.7.2). Catalysed by GTP diphosphokinase / guanosine-3',5'-bis(diphosphate) 3'-diphosphatase: F652_3447.
* GTP => 3',5'-Cyclic GMP. GTP <=> 3',5'-Cyclic GMP + Diphosphate (R00434, EC 4.6.1.1). Catalysed by adenylate cyclase, class 1: F652_3568; adenylate cyclase, class 2: F652_3192.
* 3',5'-Cyclic GMP => GMP. 3',5'-Cyclic GMP + H2O <=> GMP (R01234, EC 3.1.4.17). Catalysed by 3',5'-cyclic-nucleotide phosphodiesterase: F652_372.
* GTP => dGTP. GTP + Formate <=> dGTP + CO2 + H2O (R11633, EC 1.1.98.6). Catalysed by ribonucleoside-triphosphate reductase (formate): F652_3964.
* ITP => IDP. ITP + H2O <=> IDP + Orthophosphate (R00719, EC 3.6.1.73). Catalysed by inosine/xanthosine triphosphatase: F652_2707.
* IDP <=> ITP. ATP + IDP <=> ADP + ITP (R00722, EC 2.7.4.6). Catalysed by nucleoside-diphosphate kinase: F652_70.
* ITP => IMP. ITP + H2O <=> IMP + Diphosphate (R00720, EC 3.6.1.66). Catalysed by XTP/dITP diphosphohydrolase: rdgB, F652_3986; nucleoside triphosphate diphosphatase: mazG.
* ADP-ribose => D-Ribose 5-phosphate. ADP-ribose + H2O <=> AMP + D-Ribose 5-phosphate (R01054, EC 3.6.1.13, 3.6.1.-). Catalysed by ADP-ribose diphosphatase: F652_3672; ADP compounds hydrolase: nudE (F652_3098).
* alpha-D-Ribose 1-phosphate <=> D-Ribose 5-phosphate (R01057, EC 5.4.2.2, 5.4.2.7). Catalysed by phosphoglucomutase: F652_360; phosphopentomutase: F652_4096.
* XTP => Xanthosine 5'-phosphate. XTP + H2O <=> Xanthosine 5'-phosphate + Diphosphate (R02720, EC 3.6.1.66). Catalysed by XTP/dITP diphosphohydrolase: rdgB, F652_3986.
* dIDP <=> dITP. ATP + dIDP <=> ADP + dITP (R03530, EC 2.7.4.6). Catalysed by nucleoside-diphosphate kinase: F652_70.
* dITP => 2'-Deoxyinosine 5'-phosphate. dITP + H2O <=> 2'-Deoxyinosine 5'-phosphate + Diphosphate (R03531, EC 3.6.1.66). Catalysed by XTP/dITP diphosphohydrolase: rdgB, F652_3986.
* 2',3'-Cyclic AMP => 3'-AMP. 2',3'-Cyclic AMP + H2O <=> 3'-AMP (R03537, EC 3.1.4.16). Catalysed by 2',3'-cyclic-nucleotide 2'-phosphodiesterase / 3'-nucleotidase: F652_3889.
* 3'-AMP => Adenosine. 3'-AMP + H2O <=> Adenosine + Orthophosphate (R01562, EC 3.1.3.6). Catalysed by 2',3'-cyclic-nucleotide 2'-phosphodiesterase / 3'-nucleotidase: F652_3889; 5'/3'-nucleotidase: surE.
* 2',3'-Cyclic GMP => Guanosine 3'-phosphate. 2',3'-Cyclic GMP + H2O <=> Guanosine 3'-phosphate (R05135, EC 3.1.4.16). Catalysed by 2',3'-cyclic-nucleotide 2'-phosphodiesterase / 3'-nucleotidase: F652_3889.
* Guanosine 3'-phosphate => Guanosine. Guanosine 3'-phosphate + H2O <=> Guanosine + Orthophosphate (R02148, EC 3.1.3.6). Catalysed by 2',3'-cyclic-nucleotide 2'-phosphodiesterase / 3'-nucleotidase: F652_3889; 5'/3'-nucleotidase: surE.
* Sulfate => Adenylyl sulfate. ATP + Sulfate <=> Diphosphate + Adenylyl sulfate (R00529, EC 2.7.7.4). Catalysed by sulfate adenylyltransferase subunit 1: F652_2516; sulfate adenylyltransferase subunit 2: F652_2517.
* Adenylyl sulfate => 3'-Phosphoadenylyl sulfate. ATP + Adenylyl sulfate <=> ADP + 3'-Phosphoadenylyl sulfate (R00509, EC 2.7.1.25). Catalysed by adenylylsulfate kinase: F652_2515.

Modules complete in this genome:
* De novo purine biosynthesis, PRPP + glutamine => IMP (M00048)
* Adenine ribonucleotide biosynthesis, IMP => ADP,ATP (M00049)
* Deoxyribonucleotide biosynthesis, ADP/GDP/CDP/UDP => dATP/dGTP/dCTP/dUTP (M00053)
* PRPP biosynthesis, ribose-5P => PRPP (M00005)
* Adenine ribonucleotide degradation, AMP => Urate (M00958)
